One subsystem of KBase model GCF_000013945.1, a genome-scale metabolic model of Leptospira borgpetersenii serovar Hardjo-bovis str. L550: 19 reactions and 17 genes.
The model file names no subsystems; reactions are grouped by the subsystem or pathway that their identifiers have in BiGG, VMH, KEGG or MetaCyc, so a group may be only a fragment of its pathway.

1. ATP:shikimate 3-phosphotransferase, EC 2.7.1.71
   ATP + Shikimate ⇌ ADP + H+ + 3-phosphoshikimate  (cytosol)
   Genes: LBL_RS17545
   KEGG R02412

2. Phosphoenolpyruvate:3-phosphoshikimate 5-O-(1-carboxyvinyl)-transferase, EC 2.5.1.19
   Phosphoenolpyruvate + 3-phosphoshikimate ⇌ Phosphate + 5-O--1-Carboxyvinyl-3-phosphoshikimate  (cytosol)
   Genes: LBL_RS11645
   KEGG R03460

3. 5-O-(1-Carboxyvinyl)-3-phosphoshikimate phosphate-lyase (chorismate-forming), EC 4.2.3.5
   5-O--1-Carboxyvinyl-3-phosphoshikimate → Phosphate + Chorismate  (cytosol)
   Genes: LBL_RS16390
   KEGG R01714

4. Chorismate pyruvate-lyase (amino-accepting), EC 4.1.3.27
   L-Glutamine + Chorismate → Pyruvate + L-Glutamate + H+ + Anthranilate  (cytosol)
   Genes: LBL_RS01195 and LBL_RS01200
   KEGG R00986

5. N-(5-Phospho-D-ribosyl)anthranilate:pyrophosphate phosphoribosyl-transferase, EC 2.4.2.18
   Anthranilate + PRPP → PPi + H+ + N-5-phosphoribosyl-anthranilate  (cytosol)
   Genes: LBL_RS11925
   KEGG R01073

6. N-(5-Phospho-beta-D-ribosyl)anthranilate ketol-isomerase, EC 5.3.1.24
   N-5-phosphoribosyl-anthranilate ⇌ 1-(2-carboxyphenylamino)-1-deoxyribulose 5-phosphate  (cytosol)
   Genes: LBL_RS07920
   KEGG R03509

7. 1-(2-Carboxyphenylamino)-1-deoxy-D-ribulose-5-phosphate carboxy-lyase(cyclizing), EC 4.1.1.48
   H+ + 1-(2-carboxyphenylamino)-1-deoxyribulose 5-phosphate → H2O + CO2 + Indoleglycerol phosphate  (cytosol)
   Genes: LBL_RS12725
   KEGG R03508

8. (1S,2R)-1-C-(indol-3-yl)glycerol 3-phosphate D-glyceraldehyde-3-phosphate-lyase, EC 4.1.2.8, 4.2.1.20
   Indoleglycerol phosphate ⇌ Glyceraldehyde3-phosphate + indol  (cytosol)
   Genes: LBL_RS05170 and LBL_RS05165
   KEGG R02340

9. L-serine hydro-lyase (adding indole; L-tryptophan-forming), EC 4.2.1.122, 4.2.1.20
   L-Serine + indol → H2O + L-Tryptophan  (cytosol)
   Genes: LBL_RS05170 and LBL_RS05165
   KEGG R00674

10. chorismate pyruvate-lyase (amino-accepting; anthranilate-forming), EC 4.1.3.27
   NH3 + Chorismate → H2O + Pyruvate + H+ + Anthranilate  (cytosol)
   Genes: LBL_RS01195 and LBL_RS01200
   KEGG R00985

11. Chorismate pyruvatemutase, EC 5.4.99.5
   Chorismate → Prephenate  (cytosol)
   KEGG R01715

12. Prephenate:NAD+ oxidoreductase(decarboxylating), EC 1.3.1.12
   NAD + Prephenate → NADH + CO2 + p-hydroxyphenylpyruvate  (cytosol)
   Genes: LBL_RS11650
   KEGG R01728

13. Prephenate:NADP+ oxidoreductase(decarboxylating), EC 1.3.1.13
   NADP + Prephenate → NADPH + CO2 + p-hydroxyphenylpyruvate  (cytosol)
   Genes: LBL_RS11650
   KEGG R01730

14. prephenate hydro-lyase (decarboxylating; phenylpyruvate-forming), EC 4.2.1.51, 4.2.1.91
   H+ + Prephenate → H2O + CO2 + Phenylpyruvate  (cytosol)
   Genes: LBL_RS11655
   KEGG R01373

15. L-arogenate:2-oxoglutarate aminotransferase, EC 2.6.1.57, 2.6.1.78
   Oxaloacetate + Pretyrosine ⇌ L-Aspartate + Prephenate  (cytosol)
   Genes: LBL_RS12285
   KEGG R01731

16. Shikimate:NADP+ 3-oxidoreductase, EC 1.1.1.25, 1.1.1.282
   NADP + Shikimate ⇌ NADPH + H+ + 3-Dehydroshikimate  (cytosol)
   Genes: LBL_RS04330
   KEGG R02413

17. Phosphoenolpyruvate:D-erythrose-4-phosphate C-(1-carboxyvinyl)transferase (phosphate hydrolysing, 2-carboxy-2-oxoethyl-forming), EC 2.5.1.54, 4.1.2.15
   H2O + Phosphoenolpyruvate + D-Erythrose4-phosphate → Phosphate + DAHP  (cytosol)
   Genes: LBL_RS15185
   KEGG R01826

18. 2-Dehydro-3-deoxy-D-arabino-heptonate 7-phosphate phosphate-lyase (cyclyzing), EC 4.2.3.4
   DAHP → Phosphate + 5-Dehydroquinate  (cytosol)
   Genes: LBL_RS05250
   KEGG R03083

19. 3-Dehydroquinate hydro-lyase, EC 4.2.1.10
   5-Dehydroquinate → H2O + 3-Dehydroshikimate  (cytosol)
   Genes: LBL_RS16625
   KEGG R03084

Subsystem: Phenylalanine, tyrosine and tryptophan biosynthesis